Naphthalene degradation in Lactobacillus acidophilus
Subsystem of Lactobacillus acidophilus strain WG-LB-IV (Tjmoutinho/Lactobacillus), a genome-scale metabolic model of Lactobacillus acidophilus. It holds 7 reactions and 3 genes.
The model file names no subsystems; reactions are grouped by the subsystem or pathway that their identifiers have in BiGG, VMH, KEGG or MetaCyc, so a group may be only a fragment of its pathway.

1. rxn04723 (rxn04723_c), EC 1.2.1.-
   H2O + NAD + 3-Methylsalicylaldehyde ⇌ NADH + 2 H+ + 3-Methylsalicylate  (cytosol)
   Genes: 1579__SBML_DOT&SBML_DOT__peg_._473

2. (2-naphthyl)methanol:NAD+ oxidoreductase (rxn04736_c), EC 1.1.1.1
   NAD + (2-Naphthyl)methanol ⇌ NADH + H+ + 2-Naphthaldehyde  (cytosol)
   Genes: 1579__SBML_DOT&SBML_DOT__peg_._132 or 1579__SBML_DOT&SBML_DOT__peg_._1703

3. rxn04737 (rxn04737_c), EC 1.2.1.-
   H2O + NAD + 2-Naphthaldehyde ⇌ NADH + 2 H+ + 2-Naphthoic acid  (cytosol)
   Genes: 1579__SBML_DOT&SBML_DOT__peg_._473

4. salicylaldehyde:NAD+ oxidoreductase (rxn02107_c), EC 1.2.1.-, 1.2.1.65
   H2O + NAD + Salicylaldehyde ⇌ NADH + 2 H+ + SALC  (cytosol)
   Genes: 1579__SBML_DOT&SBML_DOT__peg_._473

5. 1-hydroxymethylnaphthalene:NAD+ oxidoreductase (rxn04726_c), EC 1.1.1.1
   NAD + 1-Naphthalenemethanol ⇌ NADH + H+ + 1-Naphthaldehyde  (cytosol)
   Genes: 1579__SBML_DOT&SBML_DOT__peg_._132 or 1579__SBML_DOT&SBML_DOT__peg_._1703

6. rxn04727 (rxn04727_c), EC 1.2.1.-
   H2O + NAD + 1-Naphthaldehyde ⇌ NADH + 2 H+ + 1-Naphthoic acid  (cytosol)
   Genes: 1579__SBML_DOT&SBML_DOT__peg_._473

7. rxn04744 (rxn04744_c), EC 1.2.1.-
   H2O + NAD + 4-Hydroxymethylsalicylaldehyde ⇌ NADH + 2 H+ + 4-Hydroxymethylsalicylate  (cytosol)
   Genes: 1579__SBML_DOT&SBML_DOT__peg_._473